One subsystem of 2702.299 (emmamglass/Gardnerella_Pangenome), a genome-scale metabolic model of Gardnerella vaginalis: 3 reactions and 4 genes.
The model file names no subsystems; reactions are grouped by the subsystem or pathway that their identifiers have in BiGG, VMH, KEGG or MetaCyc, so a group may be only a fragment of its pathway.
Gene identifiers with a prefix, such as bur:Bcep18194_B2855, appear to be sequence matches in KEGG and can belong to other species.

1. PYRIDOXINE-4-DEHYDROGENASE-RXN, EC 1.1.1.65
   Pyridoxol + NADP <-> Pyridoxal + NADPH + H+  (cytosol)
   Genes: bur:Bcep18194_B2855 or hae:halTADL_0521 or oen:DSM07_08195

2. O-Phospho-4-hydroxy-L-threonine phospho-lyase (adding water), EC 4.2.3.1
   4-(Phosphonooxy)-threonine + H2O -> 4-Hydroxy-L-threonine + Phosphate  (cytosol)
   Genes: lcr:LCRIS_01233

3. pyridoxal-5'-phosphate phosphohydrolase, EC 3.1.3.74
   Pyridoxal phosphate + H2O -> Pyridoxal + Phosphate  (cytosol)

Subsystem: Vitamin B6 metabolism